Nucleotide Salvage Pathway in Escherichia coli str. K-12 substr. MG1655
Subsystem of EX_glc__D_e10.0-EX_ade_e8.33Context_Model (extrevaro/e-merlin), a genome-scale metabolic model of Escherichia coli str. K-12 substr. MG1655. It holds 79 reactions and 43 genes.
The model file names no subsystems; reactions are grouped by the subsystem or pathway that their identifiers have in BiGG, VMH, KEGG or MetaCyc, so a group may be only a fragment of its pathway.

- 2',3'-Cyclic UMP + H2O => 3 UMP C9H11N2O9P + H+ in the periplasm. 2',3'-cyclic-nucleotide phosphodiesterase (UMP) (periplasm) (EC 3.1.4.16), encoded by cpdB.
- 3 UMP C9H11N2O9P + H2O => Phosphate + Uridine in the periplasm. 3'-nucleotidase (UMP) (periplasm) (EC 3.1.3.6), encoded by cpdB.
- 2',3'-Cyclic CMP + H2O => 3 CMP C9H12N3O8P + H+ in the periplasm. 2',3'-cyclic-nucleotide phosphodiesterase (CMP) (periplasm) (EC 3.1.4.16), encoded by cpdB.
- 3 CMP C9H12N3O8P + H2O => Cytidine + Phosphate in the periplasm. 3'-nucleotidase (CMP) (periplasm) (EC 3.1.3.6), encoded by cpdB.
- 2',3'-Cyclic AMP + H2O => 3 AMP C10H12N5O7P + H+ in the periplasm. 2',3'-cyclic-nucleotide phosphodiesterase (AMP) (periplasm) (EC 3.1.4.16), encoded by cpdB.
- 3 AMP C10H12N5O7P + H2O => Adenosine + Phosphate in the periplasm. 3'-nucleotidase (AMP) (periplasm) (EC 3.1.3.6), encoded by cpdB.
- 2',3'-Cyclic GMP + H2O => Guanosine 3 phosphate C10H12N5O8P + H+ in the periplasm. 2',3'-cyclic-nucleotide phosphodiesterase (GMP) (periplasm) (EC 3.1.4.16), encoded by cpdB.
- Guanosine 3 phosphate C10H12N5O8P + H2O => Guanosine + Phosphate in the periplasm. 3'-nucleotidase (GMP) (periplasm) (EC 3.1.3.6), encoded by cpdB.
- Adenosine + H2O + H+ => Inosine + Ammonium in the cytosol. Adenosine deaminase (EC 3.5.4.4), encoded by add.
- ATP C10H12N5O13P3 + Inosine => ADP C10H12N5O10P2 + H+ + IMP C10H11N4O8P in the cytosol. Insosine kinase (EC 2.7.1.73), encoded by gsk.
- Inosine + Phosphate <=> Hypoxanthine + Alpha-D-Ribose 1-phosphate in the cytosol. Purine-nucleoside phosphorylase (Inosine) (EC 2.4.2.1, 2.4.2.15), encoded by xapA or deoD.
- Hypoxanthine + 5-Phospho-alpha-D-ribose 1-diphosphate => IMP C10H11N4O8P + Diphosphate in the cytosol. Hypoxanthine phosphoribosyltransferase (Hypoxanthine) (EC 2.4.2.8), encoded by hpt or gpt.
- Deoxyinosine + Phosphate <=> 2-Deoxy-D-ribose 1-phosphate + Hypoxanthine in the cytosol. Purine-nucleoside phosphorylase (Deoxyinosine) (EC 2.4.2.1, 2.4.2.4), encoded by xapA or deoD.
- Deoxyuridine + Phosphate <=> 2-Deoxy-D-ribose 1-phosphate + Uracil in the cytosol. Deoxyuridine phosphorylase (EC 2.4.2.1, 2.4.2.2, 2.4.2.3), encoded by deoA or deoD.
- Deoxyadenosine + Phosphate <=> 2-Deoxy-D-ribose 1-phosphate + Adenine in the cytosol. Purine-nucleoside phosphorylase (Deoxyadenosine) (EC 2.4.2.1), encoded by deoD.
- Deoxyguanosine + Phosphate <=> 2-Deoxy-D-ribose 1-phosphate + Guanine in the cytosol. Purine-nucleoside phosphorylase (Deoxyguanosine) (EC 2.4.2.1, 2.4.2.4), encoded by xapA or deoD.
- Phosphate + Thymidine C10H14N2O5 <=> 2-Deoxy-D-ribose 1-phosphate + Thymine C5H6N2O2 in the cytosol. Thymidine phosphorylase (EC 2.4.2.2, 2.4.2.4), encoded by deoA.
- Guanine + 5-Phospho-alpha-D-ribose 1-diphosphate => GMP C10H12N5O8P + Diphosphate in the cytosol. Guanine phosphoribosyltransferase (EC 2.4.2.22, 2.4.2.7, 2.4.2.8), encoded by hpt or gpt.
- ATP C10H12N5O13P3 + GMP C10H12N5O8P <=> ADP C10H12N5O10P2 + GDP C10H12N5O11P2 in the cytosol. Guanylate kinase (GMP:ATP) (EC 2.7.4.8), encoded by gmk.
- Guanosine + Phosphate <=> Guanine + Alpha-D-Ribose 1-phosphate in the cytosol. Purine-nucleoside phosphorylase (Guanosine) (EC 2.4.2.1, 2.4.2.15), encoded by xapA or deoD.
- Phosphate + Uridine <=> Alpha-D-Ribose 1-phosphate + Uracil in the cytosol. Pyrimidine-nucleoside phosphorylase (uracil) (EC 2.4.2.2, 2.4.2.3), encoded by udp.
- Adenosine + Phosphate <=> Adenine + Alpha-D-Ribose 1-phosphate in the cytosol. Purine-nucleoside phosphorylase (Adenosine) (EC 2.4.2.1), encoded by deoD.
- Adenine + 5-Phospho-alpha-D-ribose 1-diphosphate => AMP C10H12N5O7P + Diphosphate in the cytosol. Adenine phosphoribosyltransferase (EC 2.4.2.7, 2.4.2.8), encoded by apt.
- Phosphate + Xanthosine <=> Alpha-D-Ribose 1-phosphate + Xanthine in the cytosol. Purine-nucleoside phosphorylase (Xanthosine) (EC 2.4.2.-, 2.4.2.1), encoded by xapA.
- 5-Phospho-alpha-D-ribose 1-diphosphate + Xanthine => Diphosphate + Xanthosine 5'-phosphate in the cytosol. Xanthine phosphoribosyltransferase (EC 2.4.2.22, 2.4.2.8), encoded by gpt.
- AMP C10H12N5O7P + ATP C10H12N5O13P3 <=> 2 ADP C10H12N5O10P2 in the cytosol. Adenylate kinase (EC 2.7.4.3), encoded by adk.
- Adenosine + ATP C10H12N5O13P3 => ADP C10H12N5O10P2 + AMP C10H12N5O7P + H+ in the cytosol. Adenosine kinase (EC 2.7.1.20, 2.7.1.74), encoded by adk.
- ADPribose C15H21N5O14P2 + H2O => AMP C10H12N5O7P + 2 H+ + Alpha-D-Ribose 5-phosphate in the cytosol. ADPribose diphosphatase (EC 3.6.1.13), encoded by nudF or nudE.
- Cytidine + H2O + H+ => Ammonium + Uridine in the cytosol. Cytidine deaminase (EC 3.5.4.5), encoded by cdd.
- Deoxyadenosine + H2O + H+ => Deoxyinosine + Ammonium in the cytosol. Deoxyadenosine deaminase (EC 3.5.4.4), encoded by add.
- Deoxycytidine + H2O + H+ => Deoxyuridine + Ammonium in the cytosol. Deoxycytidine deaminase (EC 3.5.4.5), encoded by cdd.
- ATP C10H12N5O13P3 + Deoxyuridine => ADP C10H12N5O10P2 + DUMP C9H11N2O8P + H+ in the cytosol. Deoxyuridine kinase (ATP:Deoxyuridine) (EC 2.7.1.145, 2.7.1.21), encoded by tdk.
- DUMP C9H11N2O8P + 5,10-Methylenetetrahydrofolate => 7,8-Dihydrofolate + DTMP C10H13N2O8P in the cytosol. Thymidylate synthase (EC 2.1.1.45), encoded by thyA.
- ATP C10H12N5O13P3 + DTMP C10H13N2O8P <=> ADP C10H12N5O10P2 + DTDP C10H13N2O11P2 in the cytosol. DTMP kinase (EC 2.7.4.12, 2.7.4.13, 2.7.4.9), encoded by tmk.
- ATP C10H12N5O13P3 + DTDP C10H13N2O11P2 <=> ADP C10H12N5O10P2 + DTTP C10H13N2O14P3 in the cytosol. Nucleoside-diphosphate kinase (ATP:dTDP) (EC 2.7.4.6), encoded by adk or ndk.
- ATP C10H12N5O13P3 + H+ + Nicotinate D-ribonucleotide <=> Deamino-NAD+ + Diphosphate in the cytosol. Nicotinate-nucleotide adenylyltransferase (EC 2.7.7.1, 2.7.7.18), encoded by nadD.
- ATP C10H12N5O13P3 + GDP C10H12N5O11P2 <=> ADP C10H12N5O10P2 + GTP C10H12N5O14P3 in the cytosol. Nucleoside-diphosphate kinase (ATP:GDP) (EC 2.7.4.6), encoded by adk or ndk.
- H2O + Xanthosine 5'-phosphate => Phosphate + Xanthosine in the periplasm. 5'-nucleotidase (XMP) (EC 3.1.3.5), encoded by ushA or aphA.
- H2O + IMP C10H11N4O8P => Inosine + Phosphate in the periplasm. 5'-nucleotidase (IMP) (EC 3.1.3.5, 3.1.3.99), encoded by ushA or aphA.
- DIMP C10H12N4O7P + H2O => Deoxyinosine + Phosphate in the periplasm. 5'-nucleotidase (dIMP) (periplasm), encoded by ushA or aphA.
- DUMP C9H11N2O8P + H2O => Deoxyuridine + Phosphate in the periplasm. 5'-nucleotidase (dUMP) (EC 3.1.3.5, 3.1.3.89), encoded by ushA or aphA.
- H2O + UMP C9H11N2O9P => Phosphate + Uridine in the periplasm. 5'-nucleotidase (UMP) (EC 3.1.3.5), encoded by ushA or aphA.
- DCMP C9H12N3O7P + H2O => Deoxycytidine + Phosphate in the periplasm. 5'-nucleotidase (dCMP) (EC 3.1.3.5, 3.1.3.89), encoded by ushA or aphA.
- CMP C9H12N3O8P + H2O => Cytidine + Phosphate in the periplasm. 5'-nucleotidase (CMP) (EC 3.1.3.5, 3.1.3.91), encoded by ushA or aphA.
- GMP C10H12N5O8P + H2O => Guanosine + Phosphate in the periplasm. 5'-nucleotidase (GMP) (EC 3.1.3.5), encoded by ushA or aphA.
- H2O + ITP C10H11N4O14P3 => H+ + IDP C10H11N4O11P2 + Phosphate in the cytosol. Nucleoside-triphosphatase (ITP) (EC 3.6.1, 3.6.1.5), encoded by rsgA or yjjX.
- DTMP C10H13N2O8P + H2O => Phosphate + Thymidine C10H14N2O5 in the periplasm. 5'-nucleotidase (dTMP) (EC 3.1.3.35, 3.1.3.5, 3.1.3.89), encoded by ushA or aphA.
- DITP(4-) + H2O => DIDP; 2'-deoxyinosine-5'-diphosphate(3-) + H+ + Phosphate in the cytosol. Nucleoside-triphosphatase (dITP), encoded by yjjX.
- H2O + XTP => H+ + Phosphate + XDP in the cytosol. Nucleoside-triphosphatase (XTP) (EC 3.6.1), encoded by yjjX.
- DAMP C10H12N5O6P + H2O => Deoxyadenosine + Phosphate in the periplasm. 5'-nucleotidase (dAMP) (EC 3.1.3.5, 3.1.3.89), encoded by ushA or aphA.
- GTP C10H12N5O14P3 + H2O => GDP C10H12N5O11P2 + H+ + Phosphate in the cytosol. Nucleoside-triphosphatase (GTP) (EC 3.6.1.15, 3.6.1.5, 3.6.5.1), encoded by rsgA.
- AMP C10H12N5O7P + H2O => Adenosine + Phosphate in the periplasm. 5'-nucleotidase (AMP) (EC 3.1.3.5), encoded by ushA or aphA.
- DGMP C10H12N5O7P + H2O => Deoxyguanosine + Phosphate in the periplasm. 5'-nucleotidase (dGMP) (EC 3.1.3.5, 3.1.3.89), encoded by ushA or aphA.
- GTP C10H12N5O14P3 + H2O => GMP C10H12N5O8P + H+ + Diphosphate in the cytosol. Nucleoside triphosphate pyrophosphorylase (gtp) (EC 3.6.1.-, 3.6.1.8, 3.6.1.9), encoded by mutT or mazG.
- ATP C10H12N5O13P3 + Thymidine C10H14N2O5 => ADP C10H12N5O10P2 + DTMP C10H13N2O8P + H+ in the cytosol. Thymidine kinase (ATP:thymidine) (EC 2.7.1.145, 2.7.1.21), encoded by tdk.
- ATP C10H12N5O13P3 + UMP C9H11N2O9P <=> ADP C10H12N5O10P2 + UDP C9H11N2O12P2 in the cytosol. UMP kinase (EC 2.7.4.14, 2.7.4.22, 2.7.4.4), encoded by pyrH or cmk.
- ATP C10H12N5O13P3 + UDP C9H11N2O12P2 <=> ADP C10H12N5O10P2 + UTP C9H11N2O15P3 in the cytosol. Nucleoside-diphosphate kinase (ATP:UDP) (EC 2.7.4.6), encoded by adk or ndk.
- Reduced thioredoxin + UDP C9H11N2O12P2 => DUDP C9H11N2O11P2 + H2O + Oxidized thioredoxin in the cytosol. Ribonucleoside-diphosphate reductase (UDP) (EC 1.17.4.1), encoded by (nrdA and nrdB and trxC) or (nrdA and nrdB and trxA).
- ATP C10H12N5O13P3 + DUDP C9H11N2O11P2 <=> ADP C10H12N5O10P2 + DUTP C9H11N2O14P3 in the cytosol. Nucleoside-diphosphate kinase (ATP:dUDP) (EC 2.7.4.6), encoded by adk or ndk.
- DUTP C9H11N2O14P3 + H2O => DUMP C9H11N2O8P + H+ + Diphosphate in the cytosol. DUTP diphosphatase (EC 3.6.1.-, 3.6.1.23, 3.6.1.9), encoded by nudI or dut.
- Glutaredoxin (reduced) + UDP C9H11N2O12P2 => DUDP C9H11N2O11P2 + Glutaredoxin (oxidized) + H2O in the cytosol. Ribonucleoside-diphosphate reductase (UDP) (glutaredoxin), encoded by (grxA and nrdE and nrdF) or (grxB and nrdE and nrdF) or (grxD and nrdE and nrdF) or (nrdE and nrdF and grxC).
- ADP C10H12N5O10P2 + Reduced thioredoxin => DADP C10H12N5O9P2 + H2O + Oxidized thioredoxin in the cytosol. Ribonucleoside-diphosphate reductase (ADP) (EC 1.17.4.1), encoded by (nrdA and nrdB and trxC) or (nrdA and nrdB and trxA).
- ATP C10H12N5O13P3 + DADP C10H12N5O9P2 <=> ADP C10H12N5O10P2 + DATP C10H12N5O12P3 in the cytosol. Nucleoside-diphosphate kinase (ATP:dADP) (EC 2.7.4.6), encoded by adk or ndk.
- DATP C10H12N5O12P3 + H2O => DAMP C10H12N5O6P + H+ + Diphosphate in the cytosol. Nucleoside triphosphate pyrophosphorylase (datp) (EC 3.6.1.19, 3.6.1.9), encoded by nudB or mazG.
- ADP C10H12N5O10P2 + Glutaredoxin (reduced) => DADP C10H12N5O9P2 + Glutaredoxin (oxidized) + H2O in the cytosol. Ribonucleoside-diphosphate reductase (ADP) (glutaredoxin), encoded by (grxA and nrdE and nrdF) or (grxB and nrdE and nrdF) or (grxD and nrdE and nrdF) or (nrdE and nrdF and grxC).
- GDP C10H12N5O11P2 + Reduced thioredoxin => DGDP C10H12N5O10P2 + H2O + Oxidized thioredoxin in the cytosol. Ribonucleoside-diphosphate reductase (GDP) (EC 1.17.4.1), encoded by (nrdA and nrdB and trxC) or (nrdA and nrdB and trxA).
- ATP C10H12N5O13P3 + DGMP C10H12N5O7P <=> ADP C10H12N5O10P2 + DGDP C10H12N5O10P2 in the cytosol. Deoxyguanylate kinase (dGMP:ATP) (EC 2.7.4.12, 2.7.4.13, 2.7.4.8), encoded by gmk.
- ATP C10H12N5O13P3 + DGDP C10H12N5O10P2 <=> ADP C10H12N5O10P2 + DGTP C10H12N5O13P3 in the cytosol. Nucleoside-diphosphate kinase (ATP:dGDP) (EC 2.7.4.6), encoded by adk or ndk.
- DGTP C10H12N5O13P3 + H2O => DGMP C10H12N5O7P + H+ + Diphosphate in the cytosol. Nucleoside triphosphate pyrophosphorylase (dgtp) (EC 3.6.1.-, 3.6.1.19, 3.6.1.9), encoded by mutT or mazG.
- GDP C10H12N5O11P2 + Glutaredoxin (reduced) => DGDP C10H12N5O10P2 + Glutaredoxin (oxidized) + H2O in the cytosol. Ribonucleoside-diphosphate reductase (GDP) (glutaredoxin), encoded by (grxA and nrdE and nrdF) or (grxB and nrdE and nrdF) or (grxD and nrdE and nrdF) or (nrdE and nrdF and grxC).
- ATP C10H12N5O13P3 + CMP C9H12N3O8P <=> ADP C10H12N5O10P2 + CDP C9H12N3O11P2 in the cytosol. Cytidylate kinase (CMP) (EC 2.7.4.14, 2.7.4.25), encoded by cmk.
- ATP C10H12N5O13P3 + CDP C9H12N3O11P2 <=> ADP C10H12N5O10P2 + CTP C9H12N3O14P3 in the cytosol. Nucleoside-diphosphate kinase (ATP:CDP) (EC 2.7.4.6), encoded by adk or ndk.
- CTP C9H12N3O14P3 + H2O => CDP C9H12N3O11P2 + H+ + Phosphate in the cytosol. Nucleoside-triphosphatase (CTP) (EC 3.6.1.15, 3.6.1.5), encoded by rsgA.
- CDP C9H12N3O11P2 + Reduced thioredoxin => DCDP C9H12N3O10P2 + H2O + Oxidized thioredoxin in the cytosol. Ribonucleoside-diphosphate reductase (CDP) (EC 1.17.4.1), encoded by (nrdA and nrdB and trxC) or (nrdA and nrdB and trxA).
- ATP C10H12N5O13P3 + DCDP C9H12N3O10P2 <=> ADP C10H12N5O10P2 + DCTP C9H12N3O13P3 in the cytosol. Nucleoside-diphosphate kinase (ATP:dCDP) (EC 2.7.4.6), encoded by adk or ndk.
- DCTP C9H12N3O13P3 + H2O + H+ => DUTP C9H11N2O14P3 + Ammonium in the cytosol. DCTP deaminase (EC 3.5.4.13), encoded by dcd.
- DCTP C9H12N3O13P3 + H2O => DCMP C9H12N3O7P + H+ + Diphosphate in the cytosol. Nucleoside triphosphate pyrophosphorylase (dctp) (EC 3.6.1.12, 3.6.1.65, 3.6.1.9), encoded by nudG or nudI or mazG.
- CDP C9H12N3O11P2 + Glutaredoxin (reduced) => DCDP C9H12N3O10P2 + Glutaredoxin (oxidized) + H2O in the cytosol. Ribonucleoside-diphosphate reductase (CDP) (glutaredoxin), encoded by (grxA and nrdE and nrdF) or (grxB and nrdE and nrdF) or (grxD and nrdE and nrdF) or (nrdE and nrdF and grxC).
- CTP C9H12N3O14P3 + H2O => CMP C9H12N3O8P + H+ + Diphosphate in the cytosol. Nucleoside triphosphate pyrophosphorylase (ctp) (EC 3.6.1.65, 3.6.1.8, 3.6.1.9), encoded by nudG or mazG.

Genes: cpdB, add, adk, nudF, nudE, apt, cdd, cmk, gmk, dcd, tmk, tdk, deoA, deoD, nudI, dut, hpt, gpt, gsk, ndk, nadD, ushA, aphA, rsgA, yjjX, mutT, mazG, nudG, nudB, udp, xapA, thyA, pyrH, nrdA, nrdB, trxC, trxA, grxA, nrdE, nrdF, grxB, grxD, grxC